One subsystem of Gut microbiome atlas model msp_1747, a genome-scale metabolic model of Faecalicatena fissicatena (metagenomic species pangenome msp_1747): 6 reactions.
The model file names no subsystems; reactions are grouped by the subsystem or pathway that their identifiers have in BiGG, VMH, KEGG or MetaCyc, so a group may be only a fragment of its pathway.

1. 2,5-Diamino-6-hydroxy-4-(5-phosphoribosylamino)-pyrimidine, EC 3.5.4.26
   H2O + H+ + 2,5-Diamino-6-(5'-phosphoribosylamino)-4-pyrimidineone => NH3 + 5-Amino-6--5-phosphoribosylaminouracil  (cytosol)

2. 5-amino-6-(5-phosphoribitylamino)uracil:NADP+ 1'-oxidoreductase, EC 1.1.1.193
   NADPH + H+ + 5-Amino-6--5-phosphoribosylaminouracil => NADP + 5-Amino-6--5-phosphoribitylaminouracil  (cytosol)

3. pyrimidine phosphatase, EC 3.1.3.-
   H2O + 5-Amino-6--5-phosphoribitylaminouracil => Phosphate + H+ + 4--1-D-Ribitylamino-5-aminouracil  (cytosol)

4. ATP:FMN adenylyltransferase, EC 2.7.7.2
   ATP + FMN => PPi + FAD  (cytosol)

5. Riboflavin-5-phosphate phosphohydrolase (acid optimum), EC 3.1.3.2
   H2O + FMN => Phosphate + H+ + Riboflavin  (cytosol)

6. ATP:riboflavin 5'-phosphotransferase, EC 2.7.1.26
   ATP + Riboflavin => ADP + FMN  (cytosol)

Subsystem: Riboflavin metabolism